One subsystem of reduced_model_S28 (LewisLabUCSD/iCHO3K), a genome-scale metabolic model of an organism or community that the file does not name: 1375 reactions and 125 genes (part 6 of 7).

1017. Acyl Coenzyme A Oxidase
   o2 + cis-vaccenoyl CoA => hydrogen peroxide + (2E,9Z)-octadecadienoyl-CoA(4-)  (peroxisome)
   Genes: Acox3 or Acox1

1018. fatty-acid--CoA ligase (n-C20:5)
   CoA + atp c10h12n5o13p3 + 5,8,11,14,17-eicosapentenoic acid => diphosphate + amp c10h12n5o7p + timnodonyl coenzyme a  (peroxisome)
   Genes: Acsl1 or Acsl3 or Acsl4 or Acsl6 or Acsbg1 or Acsbg2 or LOC100773414

1019. fatty-acid--CoA ligase, EC 6.2.1.24
   atp c10h12n5o13p3 + CoA + phytanic acid => amp c10h12n5o7p + diphosphate + phytanoyl-coa(4-)  (cytosol)
   Genes: Slc27a2 or Acsl1

1020. fatty-acid--CoA ligase (n-C22:6)
   CoA + atp c10h12n5o13p3 + cervonic acid, c22:6 n-3 => diphosphate + amp c10h12n5o7p + cervonyl coenzyme a  (peroxisome)
   Genes: Acsl3 or Acsl1

1021. fatty-acid--CoA ligase (butanoate), mitochondrial, EC 6.2.1.2
   CoA + atp c10h12n5o13p3 + butyrate (n-c4:0) => amp c10h12n5o7p + diphosphate + butanoyl-coa  (mitochondrion)
   Genes: Acss3 or LOC100767739 or LOC100767354 or Acsm3

1022. Beta oxidation of long chain fatty acid (odd chain)
   h2o + CoA + NAD+ + FAD + c13:0 fatty acyl-coa => acetyl-coa + H+ + NADH + FADH2 + c11:0 fatty acyl-coa  (mitochondrion)
   Genes: (Acadl or Acadm) and (Echs1 or Hadh) and Hadha and (Acaa2 or Hadhb)

1023. Beta oxidation of long chain fatty acid (odd chain)
   h2o + CoA + NAD+ + FAD + c11:0 fatty acyl-coa => acetyl-coa + H+ + NADH + FADH2 + c9:0 fatty acyl-coa  (mitochondrion)
   Genes: (Acadl or Acadm) and (Echs1 or Hadh or Hadha) and (Acaa2 or Hadhb)

1024. Beta oxidation of long chain fatty acid (odd chain)
   h2o + CoA + NAD+ + FAD + c9:0 fatty acyl-coa => acetyl-coa + H+ + NADH + FADH2 + c7:0 fatty acyl-coa  (mitochondrion)
   Genes: Acadm and Echs1 and Hadh and Acaa2

1025. Beta oxidation of long chain fatty acid (odd chain)
   h2o + CoA + NAD+ + FAD + c7:0 fatty acyl-coa => acetyl-coa + H+ + NADH + FADH2 + c5:0 fatty acyl-coa  (mitochondrion)
   Genes: Acadm and Echs1 and Hadh and Acaa2

1026. Beta oxidation of long chain fatty acid (odd chain)
   h2o + CoA + NAD+ + FAD + c5:0 fatty acyl-coa => acetyl-coa + H+ + NADH + FADH2 + propanoyl-coa  (mitochondrion)
   Genes: (Acads or Acadm or Acadsb or Acadl) and Hadha and Hadhb

1027. Fatty Acid Activation (C16Dc), Endoplasmatic Reticulum
   CoA + atp c10h12n5o13p3 + hexadecanediocacid => amp c10h12n5o7p + diphosphate + hexadecanedioyl coenzyme a  (endoplasmic reticulum)
   Genes: Acsl5

1028. Transport of Hexadecanedioyl Coa
   hexadecanedioyl coenzyme a [endoplasmic reticulum] => hexadecanedioyl coenzyme a [peroxisome]
   Genes: Dbi

1029. Fatty Acid Beta Oxidation (C16Dc->C14Dc), Peroxisomal
   h2o + o2 + CoA + NAD+ + hexadecanedioyl coenzyme a => hydrogen peroxide + H+ + acetyl-coa + NADH + tetradecanedioyl coenzyme a  (peroxisome)
   Genes: Acox1 and Ehhadh and Hsd17b4 and LOC100754813

1030. Fatty Acid Beta Oxidation (C14Dc->C12Dc), Peroxisomal
   h2o + o2 + CoA + NAD+ + tetradecanedioyl coenzyme a => hydrogen peroxide + H+ + acetyl-coa + NADH + dodecanedioyl coenzyme a  (peroxisome)
   Genes: Acox1 and Ehhadh and Hsd17b4 and LOC100754813

1031. Fatty Acid Beta Oxidation (C12Dc->C10Dc), Peroxisomal
   h2o + o2 + CoA + NAD+ + dodecanedioyl coenzyme a => hydrogen peroxide + H+ + acetyl-coa + NADH + sebacoyl coenzyme a  (peroxisome)
   Genes: Acox1 and Ehhadh and Hsd17b4 and LOC100754813

1032. Fatty Acid Beta Oxidation (C10Dc->C8Dc)
   h2o + o2 + CoA + NAD+ + sebacoyl coenzyme a => hydrogen peroxide + H+ + acetyl-coa + NADH + suberyl-coa; octadioyl-coa  (peroxisome)
   Genes: Acox1 and Ehhadh and Hsd17b4 and LOC100754813

1033. Fatty Acid Beta Oxidation (C8Dc->C6Dc), Peroxisomal
   h2o + o2 + CoA + NAD+ + suberyl-coa; octadioyl-coa => hydrogen peroxide + H+ + acetyl-coa + NADH + adipoyl-coa; 5-carboxypentanoyl-coa  (peroxisome)
   Genes: Acox1 and Ehhadh and Hsd17b4 and LOC100754813

1034. Fatty Acid Beta Oxidation (C6Dc->C4Dc), Peroxisomal
   h2o + o2 + CoA + NAD+ + adipoyl-coa; 5-carboxypentanoyl-coa => hydrogen peroxide + H+ + acetyl-coa + NADH + succinyl-coa  (peroxisome)
   Genes: Acox1 and Ehhadh and Hsd17b4 and LOC100754813

1035. Beta oxidation of long chain fatty acid
   h2o + o2 + CoA + NAD+ + tetracosapentaenoyl coenzyme a, n-3 => hydrogen peroxide + H+ + acetyl-coa + NADH + clupanodonyl coa  (peroxisome)
   Genes: Acox1 and (Hsd17b4 or Ehhadh) and (Scp2 or LOC100753943 or LOC100754813)

1036. acyl-CoA dehydrogenase (n-3,C22:5)
   clupanodonyl coa + FAD => FADH2 + 2-trans-7,10,13,16,19-all-cis-docosahexaenoyl-coa  (peroxisome)
   Genes: Acox1

1037. 3-hydroxyacyl-CoA dehydratase (n-3,C22:5)
   h2o + 2-trans-7,10,13,16,19-all-cis-docosahexaenoyl-coa <=> 3(s)-hydroxy-docosa-7,10,13,16,19-all-cis-pentaenoyl-coa  (peroxisome)
   Genes: Hsd17b4 or Ehhadh

1038. 3-hydroxyacyl-CoA dehydrogenase (n-3,C22:5)
   NAD+ + 3(s)-hydroxy-docosa-7,10,13,16,19-all-cis-pentaenoyl-coa => H+ + NADH + 3-oxo-docosa-7,10,13,16,19-all-cis-pentaenoyl-coa  (peroxisome)
   Genes: Hsd17b4 or Ehhadh

1039. acetyl-CoA C-acyltransferase (n-3,C22:5)
   CoA + 3-oxo-docosa-7,10,13,16,19-all-cis-pentaenoyl-coa => acetyl-coa + timnodonyl coenzyme a  (peroxisome)
   Genes: LOC100754813 or LOC100753943

1040. fatty acyl-CoA desaturase (n-C22:5CoA -> n-C22:6CoA)
   o2 + H+ + NADH + clupanodonyl coa => 2 h2o + NAD+ + cervonyl coenzyme a  (peroxisome)
   Genes: Fads2 or Fads3

1041. Fatty Acid Omega Oxidation (W-Ohc16->C16Dc)
   h2o + 2 NAD+ + omega hydroxy hexadecanoate (n-c16:0) => 2 H+ + 2 NADH + hexadecanediocacid  (cytosol)
   Genes: (Adh5 and LOC100757658) or Adh7

1042. formyl coa hydrolase, EC 3.1.2.10
   h2o + formyl-coa(4-) => H+ + formate + CoA  (cytosol)

1043. Prostaglandin-Endoperoxide Synthase
   H+ + nadph(-4) + 2 o2 + 5,8,11,14,17-eicosapentenoic acid => h2o + nadp(-3) + pgh3  (nucleus)
   Genes: Ptgs2 or Ptgs1 or Tbcb

1044. Long-Chain-Fatty-Acid Coenzyme A Ligase
   CoA + dodecanoic acid + atp c10h12n5o13p3 <=> amp c10h12n5o7p + lauroyl coenzyme a + diphosphate  (endoplasmic reticulum)
   Genes: Acsl4 or Acsbg1 or Acsl3 or Acsbg2 or Slc27a2 or Acsl1 or Acsl6 or Acsl5

1045. Long-Chain-Fatty-Acid Coenzyme A Ligase
   CoA + tridecanoic acid + atp c10h12n5o13p3 <=> amp c10h12n5o7p + tridecanoyl coenzyme a + diphosphate  (endoplasmic reticulum)
   Genes: Acsl4 or Acsbg1 or Acsl3 or Acsbg2 or Slc27a2 or Acsl1 or Acsl6 or Acsl5

1046. Long-Chain-Fatty-Acid Coenzyme A Ligase
   CoA + tetradecanoic acid + atp c10h12n5o13p3 <=> amp c10h12n5o7p + myristoyl coenzyme a + diphosphate  (endoplasmic reticulum)
   Genes: Acsl4 or Acsbg1 or Acsl3 or Acsbg2 or Slc27a2 or Acsl1 or Acsl6 or Acsl5

1047. Long-Chain-Fatty-Acid Coenzyme A Ligase
   CoA + 5z-tetradecenoic acid + atp c10h12n5o13p3 <=> amp c10h12n5o7p + (5Z)-tetradecenoyl-CoA(4-) + diphosphate  (endoplasmic reticulum)
   Genes: Acsl4 or Acsbg1 or Acsl3 or Acsbg2 or Slc27a2 or Acsl1 or Acsl6 or Acsl5

1048. Long-Chain-Fatty-Acid Coenzyme A Ligase
   CoA + 9e-tetradecenoic acid (n-c14:1) + atp c10h12n5o13p3 <=> amp c10h12n5o7p + 9e-tetradecenoyl coenzyme a + diphosphate  (endoplasmic reticulum)
   Genes: Acsl4 or Acsbg1 or Acsl3 or Acsbg2 or Slc27a2 or Acsl1 or Acsl6 or Acsl5

1049. Long-Chain-Fatty-Acid Coenzyme A Ligase
   CoA + 7z-tetradecenoic acid + atp c10h12n5o13p3 <=> amp c10h12n5o7p + cis-7-tetradecenoyl-CoA + diphosphate  (endoplasmic reticulum)
   Genes: Acsl4 or Acsbg1 or Acsl3 or Acsbg2 or Slc27a2 or Acsl1 or Acsl6 or Acsl5

1050. Long-Chain-Fatty-Acid Coenzyme A Ligase
   CoA + pentadecanoic acid + atp c10h12n5o13p3 <=> amp c10h12n5o7p + pentadecanoyl coenzyme a + diphosphate  (endoplasmic reticulum)
   Genes: Acsl4 or Acsbg1 or Acsl3 or Acsbg2 or Slc27a2 or Acsl1 or Acsl6 or Acsl5

1051. Long-Chain-Fatty-Acid Coenzyme A Ligase
   CoA + 7z-hexadecenoic acid + atp c10h12n5o13p3 <=> amp c10h12n5o7p + 7z-hexadecenoyl coenzyme a + diphosphate  (endoplasmic reticulum)
   Genes: Acsl4 or Acsbg1 or Acsl3 or Acsbg2 or Slc27a2 or Acsl1 or Acsl6 or Acsl5

1052. Long-Chain-Fatty-Acid Coenzyme A Ligase
   CoA + margaric acid + atp c10h12n5o13p3 <=> amp c10h12n5o7p + heptadecanoyl coenzyme a + diphosphate  (endoplasmic reticulum)
   Genes: Acsl4 or Acsbg1 or Acsl3 or Acsbg2 or Slc27a2 or Acsl1 or Acsl6 or Acsl5

1053. Long-Chain-Fatty-Acid Coenzyme A Ligase
   CoA + 10z-heptadecenoic acid + atp c10h12n5o13p3 <=> amp c10h12n5o7p + 10z-heptadecenoyl coenzyme a + diphosphate  (endoplasmic reticulum)
   Genes: Acsl4 or Acsbg1 or Acsl3 or Acsbg2 or Slc27a2 or Acsl1 or Acsl6 or Acsl5

1054. Long-Chain-Fatty-Acid Coenzyme A Ligase
   CoA + 9z-heptadecenoic acid + atp c10h12n5o13p3 <=> amp c10h12n5o7p + 9z-heptadecenoyl coenzyme a + diphosphate  (endoplasmic reticulum)
   Genes: Acsl4 or Acsbg1 or Acsl3 or Acsbg2 or Slc27a2 or Acsl1 or Acsl6 or Acsl5

1055. Long-Chain-Fatty-Acid Coenzyme A Ligase
   CoA + atp c10h12n5o13p3 + octadecanoate (n-c18:0) <=> amp c10h12n5o7p + diphosphate + stearoyl-coa (n-c18:0coa)  (endoplasmic reticulum)
   Genes: Acsl4 or Acsbg1 or Acsl3 or Acsbg2 or Slc27a2 or Acsl1 or Acsl6 or Acsl5

1056. fatty-acyl-CoA elongase (n-C20:0CoA)
   H+ + stearoyl-coa (n-c18:0coa) + malonyl-coa => co2 + CoA + 3-oxoicosanoyl-coa  (endoplasmic reticulum)
   Genes: Elovl7 or Elovl3

1057. Hydroxysteroid 17-Beta Dehydrogenase 2 (n-C20:0CoA)
   H+ + NADPH + 3-oxoicosanoyl-coa <=> NADP+ + 3-hydroxyeicosanoyl-coa (4-)  (endoplasmic reticulum)
   Genes: Hsd17b12

1058. Hydroxy-Acyl-CoA Dehydrogenase (n-C20:0CoA)
   3-hydroxyeicosanoyl-coa (4-) <=> h2o + trans-2-icosenoyl-CoA(4-)  (endoplasmic reticulum)
   Genes: Hacd3 or Hacd2 or Hacd1 or Hacd4

1059. Trans-2,3-Enoyl-CoA Reductase (n-C20:0CoA)
   H+ + NADPH + trans-2-icosenoyl-CoA(4-) <=> NADP+ + arachidyl coenzyme a  (endoplasmic reticulum)
   Genes: Tecr or Tecrl

1060. fatty-acyl-CoA elongase (n-C22:0CoA)
   H+ + arachidyl coenzyme a + malonyl-coa => co2 + CoA + 3-oxodocosanoyl-coa(4-)  (endoplasmic reticulum)
   Genes: Elovl1 or Elovl7 or Elovl3

1061. Hydroxysteroid 17-Beta Dehydrogenase 2 (n-C22:0CoA)
   H+ + NADPH + 3-oxodocosanoyl-coa(4-) <=> NADP+ + 3-hydroxydocosanoyl-coa (4-)  (endoplasmic reticulum)
   Genes: Hsd17b12

1062. Hydroxy-Acyl-CoA Dehydrogenase (n-C22:0CoA)
   3-hydroxydocosanoyl-coa (4-) <=> h2o + (2e)-docosenoyl coenzyme a  (endoplasmic reticulum)
   Genes: Hacd2 or Hacd1

1063. Trans-2,3-Enoyl-CoA Reductase (n-C22:0CoA)
   H+ + NADPH + (2e)-docosenoyl coenzyme a <=> NADP+ + docosanoyl coenzyme a  (endoplasmic reticulum)
   Genes: Tecr or Tecrl

1064. fatty-acyl-CoA elongase (n-C24:0CoA)
   H+ + docosanoyl coenzyme a + malonyl-coa => co2 + CoA + 3-oxotetracosanoyl-coa  (endoplasmic reticulum)
   Genes: Elovl1 or Elovl7 or Elovl3

1065. Hydroxysteroid 17-Beta Dehydrogenase 2 (n-C24:0CoA)
   H+ + NADPH + 3-oxotetracosanoyl-coa <=> NADP+ + 3-hydroxytetracosanoyl-coa  (endoplasmic reticulum)
   Genes: Hsd17b12

1066. Hydroxy-Acyl-CoA Dehydrogenase (n-C24:0CoA)
   3-hydroxytetracosanoyl-coa <=> h2o + (2e)-tetracosenoyl-coa  (endoplasmic reticulum)
   Genes: Hacd2 or Hacd1

1067. Trans-2,3-Enoyl-CoA Reductase (n-C24:0CoA)
   H+ + NADPH + (2e)-tetracosenoyl-coa <=> NADP+ + Lignoceroyl coenzyme A  (endoplasmic reticulum)
   Genes: Tecr or Tecrl

1068. fatty-acyl-CoA elongase (n-C26:0CoA)
   H+ + Lignoceroyl coenzyme A + malonyl-coa => co2 + CoA + 3 oxohexacosyl coa  (endoplasmic reticulum)
   Genes: Elovl1

1069. Hydroxysteroid 17-Beta Dehydrogenase 2 (n-C26:0CoA)
   H+ + NADPH + 3 oxohexacosyl coa <=> NADP+ + 3-hydroxyhexacosanoyl coa  (endoplasmic reticulum)
   Genes: Hsd17b12

1070. Hydroxy-Acyl-CoA Dehydrogenase (n-C26:0CoA)
   3-hydroxyhexacosanoyl coa <=> h2o + trans-2,3-dehydrohexacosanoyl-coa  (endoplasmic reticulum)
   Genes: Hacd2 or Hacd1

1071. Trans-2,3-Enoyl-CoA Reductase (n-C26:0CoA)
   5 H+ + NADPH + trans-2,3-dehydrohexacosanoyl-coa <=> NADP+ + hexacosanoyl coa n c260coa c47h82n7o17p3s  (endoplasmic reticulum)
   Genes: Tecr or Tecrl

1072. Long-Chain-Fatty-Acid Coenzyme A Ligase
   CoA + Hexacosanoic acid + atp c10h12n5o13p3 <=> amp c10h12n5o7p + hexacosanoyl coa n c260coa c47h82n7o17p3s + diphosphate  (endoplasmic reticulum)
   Genes: Acsl4 or Acsbg1 or Acsl3 or Acsbg2 or Slc27a2 or Acsl1 or Acsl6 or Acsl5

1073. Long-Chain-Fatty-Acid Coenzyme A Ligase
   CoA + lignocerate + atp c10h12n5o13p3 <=> amp c10h12n5o7p + Lignoceroyl coenzyme A + diphosphate  (endoplasmic reticulum)
   Genes: Acsl4 or Acsbg1 or Acsl3 or Acsbg2 or Slc27a2 or Acsl1 or Acsl6 or Acsl5

1074. Long-Chain-Fatty-Acid Coenzyme A Ligase
   CoA + docosanoic acid + atp c10h12n5o13p3 <=> amp c10h12n5o7p + docosanoyl coenzyme a + diphosphate  (endoplasmic reticulum)
   Genes: Acsl4 or Acsbg1 or Acsl3 or Acsbg2 or Slc27a2 or Acsl1 or Acsl6 or Acsl5

1075. Long-Chain-Fatty-Acid Coenzyme A Ligase
   CoA + arachidic acid + atp c10h12n5o13p3 <=> amp c10h12n5o7p + arachidyl coenzyme a + diphosphate  (endoplasmic reticulum)
   Genes: Acsl4 or Acsbg1 or Acsl3 or Acsbg2 or Slc27a2 or Acsl1 or Acsl6 or Acsl5

1076. Trans-2,3-Enoyl-CoA Reductase (n-C18:0CoA)
   H+ + NADPH + trans-octadec-2-enoyl-coa <=> NADP+ + stearoyl-coa (n-c18:0coa)  (endoplasmic reticulum)
   Genes: Tecr or Tecrl

1077. Long-Chain-Fatty-Acid Coenzyme A Ligase
   CoA + elaidic acid + atp c10h12n5o13p3 <=> amp c10h12n5o7p + 9e-octadecenoic acid + diphosphate  (endoplasmic reticulum)
   Genes: Acsl4 or Acsbg1 or Acsl3 or Acsbg2 or Slc27a2 or Acsl1 or Acsl6 or Acsl5

1078. Long-Chain-Fatty-Acid Coenzyme A Ligase
   CoA + 13z-octadecenoic acid + atp c10h12n5o13p3 <=> amp c10h12n5o7p + 13z-octadecenoyl coenzyme a + diphosphate  (endoplasmic reticulum)
   Genes: Acsl4 or Acsbg1 or Acsl3 or Acsbg2 or Slc27a2 or Acsl1 or Acsl6 or Acsl5

1079. Long-Chain-Fatty-Acid Coenzyme A Ligase
   CoA + vaccenic acid + atp c10h12n5o13p3 <=> amp c10h12n5o7p + cis-vaccenoyl CoA + diphosphate  (endoplasmic reticulum)
   Genes: Acsl4 or Acsbg1 or Acsl3 or Acsbg2 or Slc27a2 or Acsl1 or Acsl6 or Acsl5

1080. Trans-2,3-Enoyl-CoA Reductase (n-C18:1CoA)
   H+ + NADPH + (2E,9Z)-octadecadienoyl-CoA(4-) <=> NADP+ + cis-vaccenoyl CoA  (endoplasmic reticulum)
   Genes: Tecr or Tecrl

1081. Long-Chain-Fatty-Acid Coenzyme A Ligase
   CoA + linoelaidic acid (all trans c18:2) + atp c10h12n5o13p3 <=> amp c10h12n5o7p + 6Z,9Z-octadecadienoyl-CoA + diphosphate  (endoplasmic reticulum)
   Genes: Acsl4 or Acsbg1 or Acsl3 or Acsbg2 or Slc27a2 or Acsl1 or Acsl6 or Acsl5

1082. Long-Chain-Fatty-Acid Coenzyme A Ligase
   CoA + nonadecanoic acid + atp c10h12n5o13p3 <=> amp c10h12n5o7p + nonadecanoyl coenzyme a + diphosphate  (endoplasmic reticulum)
   Genes: Acsl4 or Acsbg1 or Acsl3 or Acsbg2 or Slc27a2 or Acsl1 or Acsl6 or Acsl5

1083. Long-Chain-Fatty-Acid Coenzyme A Ligase
   CoA + 11-cis-eicosenoate + atp c10h12n5o13p3 <=> amp c10h12n5o7p + 11-cis-eicosenoyl-coa + diphosphate  (endoplasmic reticulum)
   Genes: Acsl4 or Acsbg1 or Acsl3 or Acsbg2 or Slc27a2 or Acsl1 or Acsl6 or Acsl5

1084. RE3225
   H+ + 11-cis-eicosenoyl-coa + malonyl-coa => co2 + CoA + 3-oxo-13cis-docosenoyl-coa  (endoplasmic reticulum)
   Genes: Elovl1 or Elovl2 or Elovl3 or Elovl4 or Elovl5 or LOC100763438 or Elovl7

1085. RE3230
   H+ + NADPH + 3-oxo-13cis-docosenoyl-coa <=> NADP+ + 3(s)-hydroxy-13cis-docosenoyl-coa  (endoplasmic reticulum)

1086. Hydroxy-Acyl-CoA Dehydrogenase (n-C22:1CoA)
   3(s)-hydroxy-13cis-docosenoyl-coa <=> h2o + trans,cis-2,13-docosadienoyl-coa  (endoplasmic reticulum)
   Genes: Ehhadh

1087. RE3232
   H+ + NADPH + trans,cis-2,13-docosadienoyl-coa <=> NADP+ + Docosenoyl-CoA  (endoplasmic reticulum)
   Genes: Tecr

1088. fatty-acyl-CoA elongase (n-C24:1CoA)
   H+ + Docosenoyl-CoA + malonyl-coa => co2 + CoA + 3-oxo-docosa-7,10,13,16-all-cis-tetraenoyl-coa  (endoplasmic reticulum)
   Genes: Elovl1

1089. Hydroxysteroid 17-Beta Dehydrogenase 2 (n-C24:1CoA)
   H+ + NADPH + 3-oxo-docosa-7,10,13,16-all-cis-tetraenoyl-coa <=> NADP+ + (3R,15Z)-3-hydroxytetracosenoyl-CoA(4-)  (endoplasmic reticulum)
   Genes: Hsd17b12

1090. Hydroxy-Acyl-CoA Dehydrogenase (n-C24:1CoA)
   (3R,15Z)-3-hydroxytetracosenoyl-CoA(4-) <=> h2o + trans,cis-2,15-tetracosadienoyl-coa  (endoplasmic reticulum)
   Genes: Hacd3 or Hacd2 or Hacd1 or Hacd4

1091. RE3236
   H+ + NADPH + trans,cis-2,15-tetracosadienoyl-coa <=> NADP+ + nervonyl coenzyme a  (endoplasmic reticulum)
   Genes: Tecr

1092. Long-Chain-Fatty-Acid Coenzyme A Ligase
   CoA + nervonic acid + atp c10h12n5o13p3 <=> amp c10h12n5o7p + nervonyl coenzyme a + diphosphate  (endoplasmic reticulum)
   Genes: Acsl4 or Acsbg1 or Acsl3 or Acsbg2 or Slc27a2 or Acsl1 or Acsl6 or Acsl5

1093. Long-Chain-Fatty-Acid Coenzyme A Ligase
   CoA + 13-docosenoate + atp c10h12n5o13p3 <=> amp c10h12n5o7p + Docosenoyl-CoA + diphosphate  (endoplasmic reticulum)
   Genes: Acsl4 or Acsbg1 or Acsl3 or Acsbg2 or Slc27a2 or Acsl1 or Acsl6 or Acsl5

1094. RE3226
   H+ + Docosenoyl-CoA + malonyl-coa => co2 + CoA + 3-oxo-cis-15-tetracosaenoyl-coa  (endoplasmic reticulum)
   Genes: Elovl1 or Elovl2 or Elovl3 or Elovl4 or Elovl5 or LOC100763438 or Elovl7

1095. RE3234
   H+ + NADPH + 3-oxo-cis-15-tetracosaenoyl-coa <=> NADP+ + 3(s)-hydroxy-cis-15-tetracosaenoyl-coa  (endoplasmic reticulum)

1096. Hydroxy-Acyl-CoA Dehydrogenase (n-C22:4CoA)
   3(s)-hydroxy-cis-15-tetracosaenoyl-coa <=> h2o + 2e,7z,10z,13z,16z-docosapentaenoyl-coa  (endoplasmic reticulum)
   Genes: Hacd3 or Hacd2 or Hacd1 or Hacd4

1097. RE3153R
   3(s)-hydroxy-docosa-7,10,13,16-all-cis-tetraenoyl-coa <=> h2o + 2e,7z,10z,13z,16z-docosapentaenoyl-coa  (endoplasmic reticulum)
   Genes: Ehhadh

1098. Trans-2,3-Enoyl-CoA Reductase (n-C22:4CoA)
   H+ + NADPH + 2e,7z,10z,13z,16z-docosapentaenoyl-coa <=> NADP+ + adrenyl coenzyme a  (endoplasmic reticulum)
   Genes: Tecr or Tecrl

1099. fatty-acyl-CoA elongase (n-C24:4CoA)
   H+ + adrenyl coenzyme a + malonyl-coa => co2 + CoA + 3-oxo-tetracosa-9,12,15,18-all-cis-tetraenoyl-coa  (endoplasmic reticulum)
   Genes: Elovl1 or Elovl7 or Elovl5 or Elovl4 or Elovl3 or Elovl2 or LOC100763438

1100. Hydroxysteroid 17-Beta Dehydrogenase 2 (n-C24:4CoA)
   H+ + NADPH + 3-oxo-tetracosa-9,12,15,18-all-cis-tetraenoyl-coa <=> NADP+ + 3(s)-hydroxy-tetracosa-12,15,18,21-all-cis-tetraenoyl-coa  (endoplasmic reticulum)

1101. Hydroxy-Acyl-CoA Dehydrogenase (n-C24:4CoA)
   3(s)-hydroxy-tetracosa-12,15,18,21-all-cis-tetraenoyl-coa <=> h2o + 2-trans-9,12,15,18-all-cis-tetracosapentaenoyl-coa  (endoplasmic reticulum)
   Genes: Ehhadh

1102. Trans-2,3-Enoyl-CoA Reductase (n-C24:4CoA)
   H+ + NADPH + 2-trans-9,12,15,18-all-cis-tetracosapentaenoyl-coa <=> NADP+ + tetracosatetraenoyl coenzyme a  (endoplasmic reticulum)
   Genes: Tecr or Tecrl

1103. fatty acyl-CoA desaturase (n-C24:4CoA -> n-C24:5CoA)
   o2 + 2 H+ + tetracosatetraenoyl coenzyme a + 2 ferrocytochrome b5 => 2 h2o + tetracosapentaenoyl coenzyme a, n-6 + 2 ferricytochrome b5  (endoplasmic reticulum)
   Genes: Fads2 or Fads3

1104. Long-Chain-Fatty-Acid- Coenzyme A Ligase
   CoA + 6z,9z,12z,15z,18z-tetracosapentaenoic acid + atp c10h12n5o13p3 <=> amp c10h12n5o7p + tetracosapentaenoyl coenzyme a, n-6 + diphosphate  (endoplasmic reticulum)
   Genes: Slc27a2 or Acsl4 or Acsl3 or Acsl1 or Acsl5 or Acsl6

1105. Long-Chain-Fatty-Acid Coenzyme A Ligase
   CoA + 9z,12z,15z,18z-tetracosatetraenoic acid + atp c10h12n5o13p3 <=> amp c10h12n5o7p + tetracosatetraenoyl coenzyme a + diphosphate  (endoplasmic reticulum)
   Genes: Acsl4 or Acsbg1 or Acsl3 or Acsbg2 or Slc27a2 or Acsl1 or Acsl6 or Acsl5

1106. RE3175R
   H+ + NADPH + 3-oxo-tetracosa-12,15,18,21-all-cis-tetraenoyl-coa <=> NADP+ + 3(s)-hydroxy-tetracosa-12,15,18,21-all-cis-tetraenoyl-coa  (endoplasmic reticulum)
   Genes: Tecr

1107. RE3176
   3(s)-hydroxy-tetracosa-12,15,18,21-all-cis-tetraenoyl-coa <=> h2o + trans,cis,cis,cis,cis-2,12,15,18,21-tetracosapentaenoyl-coa  (endoplasmic reticulum)
   Genes: Ehhadh

1108. RE3173
   H+ + NADPH + trans,cis,cis,cis,cis-2,12,15,18,21-tetracosapentaenoyl-coa <=> NADP+ + all-cis-12,15,18,21-tetracosatetraenoyl-coa  (endoplasmic reticulum)
   Genes: Tecr

1109. Long-Chain-Fatty-Acid Coenzyme A Ligase
   CoA + adrenic acid + atp c10h12n5o13p3 <=> amp c10h12n5o7p + adrenyl coenzyme a + diphosphate  (endoplasmic reticulum)
   Genes: Acsl4 or Acsbg1 or Acsl3 or Acsbg2 or Slc27a2 or Acsl1 or Acsl6 or Acsl5

1110. Long-Chain-Fatty-Acid Coenzyme A Ligase
   CoA + 13z-eicosenoic acid + atp c10h12n5o13p3 <=> amp c10h12n5o7p + 13z-eicosenoyl coenzyme a + diphosphate  (endoplasmic reticulum)
   Genes: Acsl4 or Acsbg1 or Acsl3 or Acsbg2 or Slc27a2 or Acsl1 or Acsl6 or Acsl5

1111. Long-Chain-Fatty-Acid Coenzyme A Ligase
   CoA + 9z-eicosenoic acid + atp c10h12n5o13p3 <=> amp c10h12n5o7p + 9z-eicosenoyl coenzyme a + diphosphate  (endoplasmic reticulum)
   Genes: Acsl4 or Acsbg1 or Acsl3 or Acsbg2 or Slc27a2 or Acsl1 or Acsl6 or Acsl5

1112. Long-Chain-Fatty-Acid Coenzyme A Ligase
   CoA + 8z,11z-eicosadienoic acid + atp c10h12n5o13p3 <=> amp c10h12n5o7p + 8z,11z-eicosadienoyl coenzyme a + diphosphate  (endoplasmic reticulum)
   Genes: Acsl4 or Acsbg1 or Acsl3 or Acsbg2 or Slc27a2 or Acsl1 or Acsl6 or Acsl5

1113. Long-Chain-Fatty-Acid Coenzyme A Ligase
   CoA + 5z,8z,11z-eicosatrienoic acid + atp c10h12n5o13p3 <=> H+ + amp c10h12n5o7p + 5z,8z,11z-eicosatrienoyl coenzyme a + diphosphate  (endoplasmic reticulum)
   Genes: Acsl4 or Acsbg1 or Acsl3 or Acsbg2 or Slc27a2 or Acsl1 or Acsl6 or Acsl5

1114. Long-Chain-Fatty-Acid Coenzyme A Ligase
   CoA + heneicosanoic acid + atp c10h12n5o13p3 <=> amp c10h12n5o7p + heneicosanoyl coenzyme a + diphosphate  (endoplasmic reticulum)
   Genes: Acsl4 or Acsbg1 or Acsl3 or Acsbg2 or Slc27a2 or Acsl1 or Acsl6 or Acsl5

1115. Long-Chain-Fatty-Acid Coenzyme A Ligase
   CoA + 11z-docosenoic acid + atp c10h12n5o13p3 <=> amp c10h12n5o7p + 11z-docosenoyl coenzyme a + diphosphate  (endoplasmic reticulum)
   Genes: Acsl4 or Acsbg1 or Acsl3 or Acsbg2 or Slc27a2 or Acsl1 or Acsl6 or Acsl5

1116. Long-Chain-Fatty-Acid Coenzyme A Ligase
   CoA + tricosanoic acid + atp c10h12n5o13p3 <=> amp c10h12n5o7p + tricosanoyl coenzyme a + diphosphate  (endoplasmic reticulum)
   Genes: Acsl4 or Acsbg1 or Acsl3 or Acsbg2 or Slc27a2 or Acsl1 or Acsl6 or Acsl5

1117. Long-Chain-Fatty-Acid Coenzyme A Ligase
   CoA + 17z-hexacosenoic acid + atp c10h12n5o13p3 <=> amp c10h12n5o7p + 17z-hexacosenoyl coenzyme a + diphosphate  (endoplasmic reticulum)
   Genes: Acsl4 or Acsbg1 or Acsl3 or Acsbg2 or Slc27a2 or Acsl1 or Acsl6 or Acsl5

1118. Long-Chain-Fatty-Acid Coenzyme A Ligase
   CoA + stearidonic acid c18:4, n-3 + atp c10h12n5o13p3 <=> amp c10h12n5o7p + stearidonyl coenzyme a + diphosphate  (endoplasmic reticulum)
   Genes: Acsl4 or Acsbg1 or Acsl3 or Acsbg2 or Slc27a2 or Acsl1 or Acsl6 or Acsl5

1119. fatty-acyl-CoA elongase (n-C20:4CoA)
   H+ + stearidonyl coenzyme a + malonyl-coa => co2 + CoA + 3-oxo-eicosa-8,11,14,17-all-cis-tetraenoyl-coa  (endoplasmic reticulum)
   Genes: Elovl5

1120. Hydroxysteroid 17-Beta Dehydrogenase 2 (n-C20:4CoA)
   H+ + NADPH + 3-oxo-eicosa-8,11,14,17-all-cis-tetraenoyl-coa <=> NADP+ + 3(s)-hydroxy-all-cis-8,11,14,17-eicosatetraenoyl-coa  (endoplasmic reticulum)
   Genes: Hsd17b12

1121. Hydroxy-Acyl-CoA Dehydrogenase (n-C20:4CoA)
   3(s)-hydroxy-all-cis-8,11,14,17-eicosatetraenoyl-coa <=> h2o + eicosa-2e,8z,11z,14z,17z-pentaenoyl-coa  (endoplasmic reticulum)
   Genes: Hacd3 or Hacd2 or Hacd1 or Hacd4

1122. RE3106R
   H+ + NADPH + eicosa-2e,8z,11z,14z,17z-pentaenoyl-coa <=> NADP+ + eicosatetranoyl coenzyme a  (endoplasmic reticulum)
   Genes: Tecr

1123. Long-Chain-Fatty-Acid Coenzyme A Ligase
   CoA + omega-3-arachidonic acid + atp c10h12n5o13p3 <=> amp c10h12n5o7p + eicosatetranoyl coenzyme a + diphosphate  (endoplasmic reticulum)
   Genes: Acsl4 or Acsbg1 or Acsl3 or Acsbg2 or Slc27a2 or Acsl1 or Acsl6 or Acsl5

1124. RE3170R
   H+ + eicosatetranoyl coenzyme a + malonyl-coa => co2 + CoA + 3-oxo-docosa-10,13,16,19-all-cis-tetraenoyl coenzyme a  (endoplasmic reticulum)
   Genes: Elovl1 or Elovl2 or Elovl3 or Elovl4 or Elovl5 or LOC100763438 or Elovl7

1125. RE3171R
   H+ + NADPH + 3-oxo-docosa-10,13,16,19-all-cis-tetraenoyl coenzyme a <=> NADP+ + 3(s)-hydroxy-docosa-10,13,16,19-all-cis-tetraenoyl coenzyme a  (endoplasmic reticulum)
   Genes: Tecr

1126. RE3172R
   3(s)-hydroxy-docosa-10,13,16,19-all-cis-tetraenoyl coenzyme a <=> h2o + trans,cis,cis,cis,cis-2,10,13,16,19-docosapentaenoyl coenzyme a  (endoplasmic reticulum)
   Genes: Ehhadh

1127. RE3169R
   H+ + NADPH + trans,cis,cis,cis,cis-2,10,13,16,19-docosapentaenoyl coenzyme a <=> NADP+ + 10z,13z,16z,19z-docosatetraenoyl coenzyme a  (endoplasmic reticulum)
   Genes: Tecr

1128. RE3174R
   H+ + 10z,13z,16z,19z-docosatetraenoyl coenzyme a + malonyl-coa => co2 + CoA + 3-oxo-tetracosa-12,15,18,21-all-cis-tetraenoyl-coa  (endoplasmic reticulum)
   Genes: Elovl1 or Elovl2 or Elovl3 or Elovl4 or Elovl5 or LOC100763438 or Elovl7

1129. Long-Chain-Fatty-Acid Coenzyme A Ligase
   CoA + docosapentaenoic acid + atp c10h12n5o13p3 <=> amp c10h12n5o7p + clupanodonyl coa + diphosphate  (endoplasmic reticulum)
   Genes: Acsl4 or Acsbg1 or Acsl3 or Acsbg2 or Slc27a2 or Acsl1 or Acsl6 or Acsl5

1130. fatty-acyl-CoA elongase (n-C24:5CoA)
   H+ + clupanodonyl coa + malonyl-coa => co2 + CoA + 3-oxo-(9z,12z,15z,18z,21z)-tetracosapentaenoyl-coa  (endoplasmic reticulum)
   Genes: Elovl2

1131. Hydroxysteroid 17-Beta Dehydrogenase 2 (n-C24:5CoA)
   H+ + NADPH + 3-oxo-(9z,12z,15z,18z,21z)-tetracosapentaenoyl-coa <=> NADP+ + 3r-hydroxy-(9z,12z,15z,18z,21z)-tetracosapentaenoyl-coa  (endoplasmic reticulum)
   Genes: Hsd17b12

1132. Hydroxy-Acyl-CoA Dehydrogenase (n-C24:5CoA)
   3r-hydroxy-(9z,12z,15z,18z,21z)-tetracosapentaenoyl-coa <=> h2o + (2e,9z,12z,15z,18z,21z)-tetracosahexaenoyl-coa  (endoplasmic reticulum)
   Genes: Hacd3 or Hacd2 or Hacd1 or Hacd4

1133. Trans-2,3-Enoyl-CoA Reductase (n-C24:5CoA)
   H+ + NADPH + (2e,9z,12z,15z,18z,21z)-tetracosahexaenoyl-coa <=> NADP+ + tetracosapentaenoyl coenzyme a, n-3  (endoplasmic reticulum)
   Genes: Tecr or Tecrl

1134. fatty acyl-CoA desaturase (n-C24:5CoA -> n-C24:6CoA)
   o2 + 2 H+ + tetracosapentaenoyl coenzyme a, n-3 + 2 ferrocytochrome b5 => 2 h2o + tetracosahexaenoyl coenzyme a + 2 ferricytochrome b5  (endoplasmic reticulum)
   Genes: Fads2 or Fads3

1135. Long-Chain-Fatty-Acid- Coenzyme A Ligase
   CoA + 6z,9z,12z,15z,18z,21z-tetracosahexaenoic acid + atp c10h12n5o13p3 <=> amp c10h12n5o7p + tetracosahexaenoyl coenzyme a + diphosphate  (endoplasmic reticulum)
   Genes: Slc27a2 or Acsl4 or Acsl3 or Acsl1 or Acsl5 or Acsl6

1136. Long-Chain-Fatty-Acid Coenzyme A Ligase
   CoA + 9z,12z,15z,18z,21z-tetracosapentaenoic acid + atp c10h12n5o13p3 <=> amp c10h12n5o7p + tetracosapentaenoyl coenzyme a, n-3 + diphosphate  (endoplasmic reticulum)
   Genes: Acsl4 or Acsbg1 or Acsl3 or Acsbg2 or Slc27a2 or Acsl1 or Acsl6 or Acsl5

1137. RE3119R
   H+ + NADPH + 2-trans-7,10,13,16,19-all-cis-docosahexaenoyl-coa <=> NADP+ + clupanodonyl coa  (endoplasmic reticulum)
   Genes: Tecr

1138. Long-Chain-Fatty-Acid Coenzyme A Ligase
   CoA + cervonic acid, c22:6 n-3 + atp c10h12n5o13p3 <=> amp c10h12n5o7p + cervonyl coenzyme a + diphosphate  (endoplasmic reticulum)
   Genes: Acsl4 or Acsbg1 or Acsl3 or Acsbg2 or Slc27a2 or Acsl1 or Acsl6 or Acsl5

1139. Long-Chain-Fatty-Acid Coenzyme A Ligase
   CoA + 11z,14z,17z-eicosatrienoic acid + atp c10h12n5o13p3 <=> amp c10h12n5o7p + 11z,14z,17z-eicosatrienoyl coenzyme a + diphosphate  (endoplasmic reticulum)
   Genes: Acsl4 or Acsbg1 or Acsl3 or Acsbg2 or Slc27a2 or Acsl1 or Acsl6 or Acsl5

1140. Long-Chain-Fatty-Acid Coenzyme A Ligase
   CoA + 13z,16z,19z-docosatrienoic acid + atp c10h12n5o13p3 <=> amp c10h12n5o7p + 13z,16z,19z-docosatrienoyl coenzyme a + diphosphate  (endoplasmic reticulum)
   Genes: Acsl4 or Acsbg1 or Acsl3 or Acsbg2 or Slc27a2 or Acsl1 or Acsl6 or Acsl5

1141. Long-Chain-Fatty-Acid Coenzyme A Ligase
   CoA + dihomo-gamma-linolenic acid (n-6) + atp c10h12n5o13p3 <=> amp c10h12n5o7p + dihomo-gamma-linolenyl coenzyme a + diphosphate  (endoplasmic reticulum)
   Genes: Acsl4 or Acsbg1 or Acsl3 or Acsbg2 or Slc27a2 or Acsl1 or Acsl6 or Acsl5

1142. RE3104
   H+ + NADPH + (2E,8Z,11Z,14Z)-icosatetraenoyl-CoA(4-) <=> NADP+ + dihomo-gamma-linolenyl coenzyme a  (endoplasmic reticulum)
   Genes: Tecr

1143. RE3165R
   H+ + dihomo-gamma-linolenyl coenzyme a + malonyl-coa => co2 + CoA + 3-oxo-docosa-cis,cis,cis-10,13,16-trienoyl coenzyme a  (endoplasmic reticulum)
   Genes: Elovl1 or Elovl2 or Elovl3 or Elovl4 or Elovl5 or LOC100763438 or Elovl7

1144. RE3166R
   H+ + NADPH + 3-oxo-docosa-cis,cis,cis-10,13,16-trienoyl coenzyme a <=> NADP+ + 3(s)-hydroxy-10,13,16-all-cis-docosatrienoyl coenzyme a  (endoplasmic reticulum)
   Genes: Tecr

1145. RE3167R
   3(s)-hydroxy-10,13,16-all-cis-docosatrienoyl coenzyme a <=> h2o + trans,cis,cis,cis-2,10,13,16-docosatetraenoyl coenzyme a  (endoplasmic reticulum)
   Genes: Ehhadh

1146. RE3168R
   H+ + NADPH + trans,cis,cis,cis-2,10,13,16-docosatetraenoyl coenzyme a <=> NADP+ + 10z,13z,16z-docosatrienoyl coenzyme a  (endoplasmic reticulum)
   Genes: Tecr

1147. Long-Chain-Fatty-Acid Coenzyme A Ligase
   CoA + (4z,7z,10z,13z,16z)-docosa-4,7,10,13,16-pentaenoic acid + atp c10h12n5o13p3 <=> amp c10h12n5o7p + docosa-4,7,10,13,16-pentaenoyl coenzyme a + diphosphate  (endoplasmic reticulum)
   Genes: Acsl4 or Acsbg1 or Acsl3 or Acsbg2 or Slc27a2 or Acsl1 or Acsl6 or Acsl5

1148. Long-Chain-Fatty-Acid Coenzyme A Ligase
   CoA + 11z,14z-eicosadienoic acid + atp c10h12n5o13p3 <=> amp c10h12n5o7p + (11z,14z)-icosadienoyl coenzyme a + diphosphate  (endoplasmic reticulum)
   Genes: Acsl4 or Acsbg1 or Acsl3 or Acsbg2 or Slc27a2 or Acsl1 or Acsl6 or Acsl5

1149. RE3164R
   H+ + NADPH + trans,cis,cis-2,11,14-eicosatrienoyl coenzyme a <=> NADP+ + (11z,14z)-icosadienoyl coenzyme a  (endoplasmic reticulum)
   Genes: Tecr

1150. Long-Chain-Fatty-Acid Coenzyme A Ligase
   CoA + 13z,16z-docosadienoic acid + atp c10h12n5o13p3 <=> amp c10h12n5o7p + 13z,16z-docosadienoyl coenzyme a + diphosphate  (endoplasmic reticulum)
   Genes: Acsl4 or Acsbg1 or Acsl3 or Acsbg2 or Slc27a2 or Acsl1 or Acsl6 or Acsl5

1151. Acyl Coenzyme A Oxidase
   o2 + hexacosanoyl coa n c260coa c47h82n7o17p3s => hydrogen peroxide + (2e)-hexacosenoyl coenzyme a  (peroxisome)
   Genes: Acox3 or Acox1

1152. Enoyl Coenzyme A Hydratase
   h2o + (2e)-hexacosenoyl coenzyme a => 3-hydroxyhexacosanoyl coenzyme a  (peroxisome)
   Genes: Ehhadh

1153. 3-Hydroxyacyl Coenzyme A Dehydrogenase
   NAD+ + 3-hydroxyhexacosanoyl coenzyme a => H+ + NADH + 3 oxohexacosyl coa c47h80n7o18p3s  (peroxisome)
   Genes: Ehhadh or Hsd17b4

1154. acetyl-CoA acyltransferase (tetracosanoyl-CoA), peroxisomal
   CoA + 3 oxohexacosyl coa c47h80n7o18p3s => acetyl-coa + Lignoceroyl coenzyme A  (peroxisome)
   Genes: LOC100754813 or LOC100753943

1155. Medium-Chain Acyl Coenzyme A Dehydrogenase
   FAD + docosanoyl coenzyme a => FADH2 + (2e)-docosenoyl coenzyme a  (mitochondrion)
   Genes: Acadvl or Acadl or Acadm or Acad9

1156. Enoyl Coenzyme A Hydratase
   h2o + (2e)-docosenoyl coenzyme a => 3-hydroxydocosanoyl coenzyme a  (mitochondrion)
   Genes: Hadha or Echs1

1157. 3-Hydroxyacyl Coenzyme A Dehydrogenase
   NAD+ + 3-hydroxydocosanoyl coenzyme a => H+ + NADH + 3-oxodocosanoyl coenzyme a  (mitochondrion)
   Genes: Hsd17b10 or Hadha or Hadh

1158. Acetyl Coenzyme A C-Acyltransferase
   CoA + 3-oxodocosanoyl coenzyme a => acetyl-coa + arachidyl coenzyme a  (mitochondrion)
   Genes: Hadha or Hadhb or Acaa2

1159. Medium-Chain Acyl Coenzyme A Dehydrogenase
   FAD + heneicosanoyl coenzyme a => FADH2 + (2e)-heneicosenoyl coenzyme a  (mitochondrion)
   Genes: Acadvl or Acadl or Acadm or Acad9

1160. Enoyl Coenzyme A Hydratase
   h2o + (2e)-heneicosenoyl coenzyme a => 3-hydroxyheneicosanoyl coenzyme a  (mitochondrion)
   Genes: Hadha or Echs1

1161. 3-Hydroxyacyl Coenzyme A Dehydrogenase
   NAD+ + 3-hydroxyheneicosanoyl coenzyme a => H+ + NADH + 3-oxoheneicosanoyl coenzyme a  (mitochondrion)
   Genes: Hsd17b10 or Hadha or Hadh

1162. Acetyl Coenzyme A C-Acyltransferase
   CoA + 3-oxoheneicosanoyl coenzyme a => acetyl-coa + nonadecanoyl coenzyme a  (mitochondrion)
   Genes: Hadha or Hadhb or Acaa2

1163. Medium-Chain Acyl Coenzyme A Dehydrogenase
   FAD + nonadecanoyl coenzyme a => FADH2 + (2e)-nonadecenoyl coenzyme a  (mitochondrion)
   Genes: Acadvl or Acadl or Acadm or Acad9

1164. Enoyl Coenzyme A Hydratase
   h2o + (2e)-nonadecenoyl coenzyme a => 3-hydroxynonadecanoyl coenzyme a  (mitochondrion)
   Genes: Hadha or Echs1

1165. 3-Hydroxyacyl Coenzyme A Dehydrogenase
   NAD+ + 3-hydroxynonadecanoyl coenzyme a => H+ + NADH + 3-oxononadecanoyl coenzyme a  (mitochondrion)
   Genes: Hsd17b10 or Hadha or Hadh

1166. Acetyl Coenzyme A C-Acyltransferase
   CoA + 3-oxononadecanoyl coenzyme a => acetyl-coa + heptadecanoyl coa  (mitochondrion)
   Genes: Hadha or Hadhb or Acaa2

1167. Medium-Chain Acyl Coenzyme A Dehydrogenase
   FAD + Docosenoyl-CoA => FADH2 + trans,cis-2,13-docosadienoyl coenzyme a  (mitochondrion)
   Genes: Acadvl or Acadl or Acadm or Acad9

1168. Enoyl Coenzyme A Hydratase
   h2o + trans,cis-2,13-docosadienoyl coenzyme a => 3(s)-hydroxy-13cis-docosenoyl coenzyme a  (mitochondrion)
   Genes: Hadha or Echs1

1169. 3-Hydroxyacyl Coenzyme A Dehydrogenase
   NAD+ + 3(s)-hydroxy-13cis-docosenoyl coenzyme a => H+ + NADH + 3-oxo-13cis-docosenoyl-coa  (mitochondrion)
   Genes: Hsd17b10 or Hadha or Hadh

1170. Acetyl Coenzyme A C-Acyltransferase
   CoA + 3-oxo-13cis-docosenoyl-coa => acetyl-coa + 11z-eicosenoyl coenzyme a  (mitochondrion)
   Genes: Hadha or Hadhb or Acaa2

1171. Medium-Chain Acyl Coenzyme A Dehydrogenase
   FAD + 11z-eicosenoyl coenzyme a => FADH2 + trans,cis-2,11-eicosadienoyl coenzyme a  (mitochondrion)
   Genes: Acadvl or Acadl or Acadm or Acad9

1172. Enoyl Coenzyme A Hydratase
   h2o + trans,cis-2,11-eicosadienoyl coenzyme a => 3(s)-hydroxy-11-cis-eicosenoyl coenzyme a  (mitochondrion)
   Genes: Hadha or Echs1

1173. 3-Hydroxyacyl Coenzyme A Dehydrogenase
   NAD+ + 3(s)-hydroxy-11-cis-eicosenoyl coenzyme a => H+ + NADH + (11Z)-3-oxoicosa-11-enoyl-CoA  (mitochondrion)
   Genes: Hsd17b10 or Hadha or Hadh

1174. Acetyl Coenzyme A C-Acyltransferase
   CoA + (11Z)-3-oxoicosa-11-enoyl-CoA => acetyl-coa + octadecenoyl-coa (n-c18:1coa)  (mitochondrion)
   Genes: Hadha or Hadhb or Acaa2

1175. Medium-Chain Acyl Coenzyme A Dehydrogenase
   FAD + 13z-eicosenoyl coenzyme a => FADH2 + trans,cis-2,13-eicosadienoyl coenzyme a  (mitochondrion)
   Genes: Acadvl or Acadl or Acadm or Acad9

1176. Enoyl Coenzyme A Hydratase
   h2o + trans,cis-2,13-eicosadienoyl coenzyme a => 3(s)-hydroxy-13-cis-eicosenoyl coenzyme a  (mitochondrion)
   Genes: Hadha or Echs1

1177. 3-Hydroxyacyl Coenzyme A Dehydrogenase
   NAD+ + 3(s)-hydroxy-13-cis-eicosenoyl coenzyme a => H+ + NADH + (13Z)-3-oxoicosenoyl-CoA(4-)  (mitochondrion)
   Genes: Hsd17b10 or Hadha or Hadh

1178. Acetyl Coenzyme A C-Acyltransferase
   CoA + (13Z)-3-oxoicosenoyl-CoA(4-) => acetyl-coa + cis-vaccenoyl CoA  (mitochondrion)
   Genes: Hadha or Hadhb or Acaa2

1179. Acyl Coenzyme A Oxidase
   o2 + 17z-hexacosenoyl coenzyme a => hydrogen peroxide + trans,cis-2,17-hexacosadienoyl coenzyme a  (peroxisome)
   Genes: Acox3 or Acox1

1180. Enoyl Coenzyme A Hydratase
   h2o + trans,cis-2,17-hexacosadienoyl coenzyme a => 3(s)-hydroxy-hexacosenoyl coenzyme a  (peroxisome)
   Genes: Ehhadh

1181. 3-Hydroxyacyl Coenzyme A Dehydrogenase
   NAD+ + 3(s)-hydroxy-hexacosenoyl coenzyme a => H+ + NADH + 3-oxo-hexacosenoyl coenzyme a  (peroxisome)
   Genes: Ehhadh or Hsd17b4

1182. Acetyl Coenzyme A C-Acyltransferase
   CoA + 3-oxo-hexacosenoyl coenzyme a => acetyl-coa + nervonyl coenzyme a  (peroxisome)
   Genes: LOC100754813 or Myo5b

1183. peroxisomal acyl-CoA thioesterase (C24:1)
   h2o + nervonyl coenzyme a => H+ + CoA + nervonate; cis-15-tetracosenoate  (peroxisome)
   Genes: Them5 or LOC100773433

1184. fatty-acid--CoA ligase (n-C24:1)
   CoA + atp c10h12n5o13p3 + nervonate; cis-15-tetracosenoate => diphosphate + amp c10h12n5o7p + nervonyl coenzyme a  (peroxisome)
   Genes: Slc27a1 or Slc27a2 or Slc27a3 or Slc27a4 or Slc27a5 or Slc27a6

1185. acyl-CoA oxidase (n-9,C24:1)
   o2 + nervonyl coenzyme a => hydrogen peroxide + trans,cis-2,15-tetracosadienoyl-coa  (peroxisome)
   Genes: Acox1

1186. 3-hydroxyacyl-CoA dehydratase (n-9,C24:1)
   h2o + trans,cis-2,15-tetracosadienoyl-coa <=> (3R,15Z)-3-hydroxytetracosenoyl-CoA(4-)  (peroxisome)
   Genes: Hsd17b4 or Ehhadh

1187. 3-hydroxyacyl-CoA dehydrogenase (n-9,C24:1)
   NAD+ + (3R,15Z)-3-hydroxytetracosenoyl-CoA(4-) => H+ + NADH + 3-oxo-docosa-7,10,13,16-all-cis-tetraenoyl-coa  (peroxisome)
   Genes: Hsd17b4 or Ehhadh

1188. acetyl-CoA C-acyltransferase (n-9,C24:1)
   CoA + 3-oxo-docosa-7,10,13,16-all-cis-tetraenoyl-coa => acetyl-coa + Docosenoyl-CoA  (peroxisome)
   Genes: LOC100754813 or LOC100753943

1189. Acyl Coenzyme A Oxidase
   o2 + 13z-eicosenoyl coenzyme a => hydrogen peroxide + trans,cis-2,13-eicosadienoyl coenzyme a  (peroxisome)
   Genes: Acox3 or Acox1

1190. Enoyl Coenzyme A Hydratase
   h2o + trans,cis-2,13-eicosadienoyl coenzyme a => 3(s)-hydroxy-13-cis-eicosenoyl coenzyme a  (peroxisome)
   Genes: Ehhadh

1191. 3-Hydroxyacyl Coenzyme A Dehydrogenase
   NAD+ + 3(s)-hydroxy-13-cis-eicosenoyl coenzyme a => H+ + NADH + (13Z)-3-oxoicosenoyl-CoA(4-)  (peroxisome)
   Genes: Hsd17b4 or Ehhadh

1192. Acetyl Coenzyme A C-Acyltransferase
   CoA + (13Z)-3-oxoicosenoyl-CoA(4-) => acetyl-coa + cis-vaccenoyl CoA  (peroxisome)
   Genes: LOC100754813

1193. Enoyl Coenzyme A Hydratase
   6 h2o + 6 CoA + 6 NAD+ + 5 FAD + 9e-tetradecenoyl coenzyme a => 7 acetyl-coa + 6 H+ + 6 NADH + 5 FADH2  (mitochondrion)
   Genes: Hsd17b10 or Acadvl or Acadl or Acadm or Echs1 or Hadhb or Acaa2 or Acad9

1194. Enoyl Coenzyme A Hydratase
   8 h2o + 8 CoA + 8 NAD+ + 7 FAD + 13z-octadecenoyl coenzyme a => 9 acetyl-coa + 8 H+ + 8 NADH + 7 FADH2  (mitochondrion)
   Genes: Hsd17b10 or Acadvl or Acadl or Acadm or Echs1 or Hadhb or Acaa2 or Acad9

Subsystem: FATTY ACID METABOLISM